One subsystem of AGORA2 Escherichia coli O157 H7 str EC4009, a genome-scale metabolic model of Escherichia coli O157 H7 str EC4009, version 2.01: 3 reactions and 1 gene.

reaction | equation | compartment | EC | gene rule | PMID
a-galactosidase (melibiose) | Water + Melibiose → D-Galactose + D-glucose | cytosol | 3.2.1.22 | EC4009_RS0109035 | -
a-galactosidase (stachyose) | Water + Stachyose ⇌ D-Galactose + Raffinose | cytosol | 3.2.1.22 | EC4009_RS0109035 | -
Raffinose galactohydrolase | Water + Raffinose → D-Galactose + Sucrose | cytosol | 3.2.1.22 | EC4009_RS0109035 | -

Subsystem: Plant polysaccharide degradation